A KEGG organism pathway
Organism: Staphylococcus lugdunensis N920143 (Prokaryotes > Bacteria > Bacilli > Staphylococcus)
The steps and any description are KEGG's general ones. This genome's genes are matched to them by orthology.

Reaction sequence 1 (genes listed for only part of it):
1) Acetyl-CoA + Oxaloacetate <=> Citrate. Citrate + CoA <=> Acetyl-CoA + H2O + Oxaloacetate (R00351, EC 2.3.3.1, 2.3.3.5). Catalysed by citrate synthase: citZ (SLUG_12320).
2) Citrate <=> cis-Aconitate. Citrate <=> cis-Aconitate + H2O (R01325, EC 4.2.1.3). Catalysed by aconitate hydratase: citB (SLUG_15490).
3) cis-Aconitate <=> Isocitrate. Isocitrate <=> cis-Aconitate + H2O (R01900, EC 4.2.1.3). Catalysed by aconitate hydratase: citB.
4) Isocitrate => Glyoxylate. Reaction R00479. No gene is listed for this step.
5) Acetyl-CoA + Glyoxylate => (S)-Malate. Reaction R00472 or R00473 then R10612. No gene is listed for this step.
6) (S)-Malate <=> Oxaloacetate. (S)-Malate + NAD+ <=> Oxaloacetate + NADH + H+ (R00342, EC 1.1.1.37). Catalysed by malate dehydrogenase: SLUG_21110.

Further reactions:
* Acetyl-CoA => Acetoacetyl-CoA. 2 Acetyl-CoA <=> CoA + Acetoacetyl-CoA (R00238, EC 2.3.1.9). Catalysed by acetyl-CoA C-acetyltransferase: thl (SLUG_04430), SLUG_16640.
* 2-Phosphoglycolate => Glycolate. 2-Phosphoglycolate + H2O <=> Glycolate + Orthophosphate (R01334, EC 3.1.3.18). Catalysed by phosphoglycolate phosphatase: SLUG_22470.
* Hydrogen peroxide => Oxygen. 2 Hydrogen peroxide <=> Oxygen + 2 H2O (R00009, EC 1.11.1.6). Catalysed by catalase: katA (SLUG_15650).
* Glycine => L-Serine. 5,10-Methylenetetrahydrofolate + Glycine + H2O <=> Tetrahydrofolate + L-Serine (R00945, EC 2.1.2.1). Catalysed by glycine hydroxymethyltransferase: glyA (SLUG_09540).
* Hydroxypyruvate => D-Glycerate. D-Glycerate + NAD+ <=> Hydroxypyruvate + NADH + H+ (R01388, EC 1.1.1.26). Catalysed by glyoxylate reductase: SLUG_19350.
* Glycine => Ammonia. Glycine + Tetrahydrofolate + NAD+ <=> 5,10-Methylenetetrahydrofolate + Ammonia + CO2 + NADH + H+ (R01221, EC 1.4.1.27). Catalysed by glycine cleavage system P protein (glycine dehydrogenase) subunit 1: SLUG_13760; glycine cleavage system P protein (glycine dehydrogenase) subunit 2: SLUG_13770; dihydrolipoyl dehydrogenase: SLUG_02280, SLUG_05120, bfmBC (SLUG_13940), pdhD (SLUG_17740); glycine cleavage system T protein (aminomethyltransferase): gcvT (SLUG_13750); glycine cleavage system H protein: gcvH (SLUG_19880).
* Formate <=> CO2. Formate + NAD+ <=> H+ + CO2 + NADH (R00519, EC 1.17.1.9). Catalysed by formate dehydrogenase: SLUG_21640; formate dehydrogenase major subunit: SLUG_07190.
* Glycolate <=> Glyoxylate. Glycolate + NAD+ <=> Glyoxylate + NADH + H+ (R00717, EC 1.1.1.26). Catalysed by glyoxylate reductase: SLUG_19350.
* L-Glutamate => L-Glutamine. ATP + L-Glutamate + Ammonia <=> ADP + Orthophosphate + L-Glutamine (R00253, EC 6.3.1.2). Catalysed by glutamine synthetase: glnA (SLUG_15850).
* D-Glycerate => 2-Phospho-D-glycerate. D-Glycerate + ATP <=> 2-Phospho-D-glycerate + ADP (R08572, EC 2.7.1.165). Catalysed by glycerate 2-kinase: SLUG_05720, SLUG_20580.
* Acetate => Acetyl-CoA. ATP + Acetate + CoA <=> AMP + Diphosphate + Acetyl-CoA (R00235, EC 6.2.1.1). Catalysed by acetyl-CoA synthetase: SLUG_03710, acsA (SLUG_11970).
* 4-Hydroxy-2-oxoglutarate <=> Pyruvate + Glyoxylate (R00470, EC 4.1.3.42). Catalysed by 2-dehydro-3-deoxyphosphogluconate aldolase / (4S)-4-hydroxy-2-oxoglutarate aldolase: SLUG_01320.

This pathway is Glyoxylate and dicarboxylate metabolism - Staphylococcus lugdunensis N920143.
KEGG pathway sln00630
Class: Metabolism > Carbohydrate metabolism

Modules complete in this genome:
* Glycine cleavage system (M00621)
